Organism: Bos taurus
Category: Metabolite Pathway / Metabolic
Propagated by homology from SMP0015344

## Summary
Phosphatidylethanolamines (PE) are a class of phospholipids that incorporate a phosphoric acid headgroup into a diacylglycerol backbone. They are the second most abundant phospholipid in eukaryotic cell membranes, and contrary to phosphatidylcholine, it is concentrated with phosphatidylserine in the cell membrane's inner leaflet. In the visualization, all enzymes that are dark green in colour are membrane-localized. The first pathway synthesizes phosphatidylethanolamine from ethanolamine via the Kennedy pathway. First, the cytosol-localized enzyme choline/ethanolamine kinase catalyzes the conversion of choline into phosphocholine. Second, choline-phosphate cytidylyltransferase, localized to the endoplasmic reticulum membrane, catalyzes the conversion of phosphocholine to CDP-choline. Last, choline/ethanolaminephosphotransferase catalyzes phosphatidylcholine biosynthesis from CDP-choline. It requires either magnesium or manganese ions as cofactors. Phosphatidylethanolamine is also synthesized from phosphatidylserine at the mitochondrial inner membrane by phosphatidylserine decarboxylase. Phosphatidylserine, itself, is synthesized using a base-exchange reaction with phosphatidylcholine. This reaction is catalyzed by phosphatidylserine synthase which is located in the endoplasmic reticulum membrane.

## Steps
1. L-Serine + PC(18:3(6Z,9Z,12Z)/24:1(15Z)) => Choline + PS(18:3(6Z,9Z,12Z)/24:1(15Z)); catalyst: Phosphatidylserine synthase 1 (PTDSS1); EC 2.7.8.-
2. Transport: PS(18:3(6Z,9Z,12Z)/24:1(15Z)) [Endoplasmic Reticulum Membrane] => PS(18:3(6Z,9Z,12Z)/24:1(15Z)) [Mitochondrial Inner Membrane]
3. PS(18:3(6Z,9Z,12Z)/24:1(15Z)) => Carbon dioxide + PE(18:3(6Z,9Z,12Z)/24:1(15Z)); catalyst: Phosphatidylserine decarboxylase proenzyme, mitochondrial (PISD)
4. Transport: PE(18:3(6Z,9Z,12Z)/24:1(15Z)) [Endoplasmic Reticulum Membrane] => PE(18:3(6Z,9Z,12Z)/24:1(15Z)) [Mitochondrial Inner Membrane]
5. Ethanolamine + Adenosine triphosphate => Adenosine diphosphate + Hydrogen Ion + O-Phosphoethanolamine; catalyst: Choline kinase alpha (CHKA); EC 2.7.1.82
6. Cytidine triphosphate + O-Phosphoethanolamine => CDP-Ethanolamine + Pyrophosphate; catalyst: Ethanolamine-phosphate cytidylyltransferase (PCYT2); EC 2.7.7.14
7. CDP-Ethanolamine + DG(18:3(6Z,9Z,12Z)/24:1(15Z)/0:0) => Cytidine monophosphate + PE(18:3(6Z,9Z,12Z)/24:1(15Z)); catalyst: Ethanolaminephosphotransferase 1 (SELENOI)

## Linked pathways
Phosphatidylcholine Biosynthesis via PC(18:3(6Z,9Z,12Z)/24:1(15Z))

## Proteins
Phosphatidylserine decarboxylase proenzyme, mitochondrial (PISD, Q58DH2); Ethanolamine-phosphate cytidylyltransferase (PCYT2, Q5EA75); Choline kinase alpha (CHKA, F1MI39); Phosphatidylserine synthase 1 (PTDSS1, Q2KHY9); Ethanolaminephosphotransferase 1 (SELENOI, Q17QM4)

## Metabolites
Adenosine diphosphate; Adenosine triphosphate; CDP-Ethanolamine; Carbon dioxide; Choline; Cytidine monophosphate; Cytidine triphosphate; DG(18:3(6Z,9Z,12Z)/24:1(15Z)/0:0); Ethanolamine; Hydrogen Ion; L-Serine; O-Phosphoethanolamine; PC(18:3(6Z,9Z,12Z)/24:1(15Z)); PE(18:3(6Z,9Z,12Z)/24:1(15Z)); PS(18:3(6Z,9Z,12Z)/24:1(15Z)); Pyrophosphate

## References
PMID 19393038, PMID 16305752, PMID 6859873

Pathway: Phosphatidylethanolamine Biosynthesis PE(18:3(6Z,9Z,12Z)/24:1(15Z)) (SMP0082480, PW083498)